# Bacterial chemotaxis - Alteromonas sp. Mex14
KEGG pathway altm02030
Organism: Alteromonas sp. Mex14 (Prokaryotes > Bacteria > other Gammaproteobacteria > Alteromonas)
Genes are placed on KEGG's reference pathway by orthology. The organism may not use every step.
Only part of this genome's gene assignments is listed here.
Class: Cellular Processes > Cell motility

## Interactions and regulation (reference wiring, genes placed by orthology)
* BM527_01435 [cheA] activates BM527_14110 [cheB] and BM527_04635 [cheV] by phosphorylation.
* BM527_14110 [cheB] activates and inhibits BM527_12770 [mcp] by demethylation.
* BM527_12770 [mcp] activates the complex of BM527_01400 [cheW] + BM527_01435 [cheA].
* BM527_01415 [cheD] activates BM527_12770 [mcp].

## Genes
* motB (BM527_12350): chemotaxis protein MotB [K02557]
* BM527_12770: chemotaxis protein [K03406]
* BM527_01435: chemotaxis protein CheA [K03407; EC 2.7.13.3]
* BM527_01400: chemotaxis protein CheW [K03408]
* BM527_01415: chemotaxis protein CheD [K03411; EC 3.5.1.44]
* BM527_14110: chemotaxis response regulator protein-glutamate methylesterase [K03412; EC 3.1.1.61, 3.5.1.44]
* BM527_04635: chemotaxis protein CheW [K03415]
